Cardiolipin Biosynthesis CL(22:6(4Z,7Z,10Z,13Z,16Z,19Z)/20:3(11Z,14Z,17Z)/22:5(4Z,7Z,10Z,13Z,16Z)/20:4(5Z,8Z,11Z,14Z)) (SMP0335232)

Organism: Mus musculus
Category: Metabolite Pathway / Metabolic

Summary
Cardiolipin (CL) is an important component of the inner mitochondrial membrane where it constitutes about 20% of the total lipid composition. It is essential for the optimal function of numerous enzymes that are involved in mitochondrial energy metabolism (Wikipedia). Cardiolipin biosynthesis occurs mainly in the mitochondria, but there also exists an alternative synthesis route for CDP-diacylglycerol that takes place in the endoplasmic reticulum. This second route may supplement this pathway. All membrane-localized enzymes are coloured dark green in the image. First, dihydroxyacetone phosphate (or glycerone phosphate) from glycolysis is used by the cytosolic enzyme glycerol-3-phosphate dehydrogenase [NAD(+)] to synthesize sn-glycerol 3-phosphate. Second, the mitochondrial outer membrane enzyme glycerol-3-phosphate acyltransferase esterifies an acyl-group to the sn-1 position of sn-glycerol 3-phosphate to form 1-acyl-sn-glycerol 3-phosphate (lysophosphatidic acid or LPA). Third, the enzyme 1-acyl-sn-glycerol-3-phosphate acyltransferase converts LPA into phosphatidic acid (PA or 1,2-diacyl-sn-glycerol 3-phosphate) by esterifying an acyl-group to the sn-2 position of the glycerol backbone. PA is then transferred to the inner mitochondrial membrane to continue cardiolipin synthesis. Fourth, magnesium-dependent phosphatidate cytidylyltransferase catalyzes the conversion of PA into CDP-diacylglycerol. Fifth, CDP-diacylglycerol--glycerol-3-phosphate 3-phosphatidyltransferase synthesizes phosphatidylglycerophosphate (PGP). Sixth, phosphatidylglycerophosphatase and protein-tyrosine phosphatase dephosphorylates PGP to form phosphatidylglycerol (PG). Last, cardiolipin synthase catalyzes the synthesis of cardiolipin by transferring a phosphatidyl group from a second CDP-diacylglycerol to PG. It requires a divalent metal cation cofactor.

References
PMID 3027100, PMID 3755721, PMID 3015943, PMID 1721057, PMID 16682971, PMID 16141072